Pyrimidine metabolism in Veillonella parvula HSIVP1
Subsystem of 1316254.3 (emmamglass/PATHGENN), a genome-scale metabolic model of Veillonella parvula HSIVP1. It holds 54 reactions and 42 genes.
The model file names no subsystems; reactions are grouped by the subsystem or pathway that their identifiers have in BiGG, VMH, KEGG or MetaCyc, so a group may be only a fragment of its pathway.
Identifiers like vpr:Vpar_0282 are KEGG genes, often of other species, which seem to stand in for this genome's matching genes.

1. 5'-Nucleotidase (Dcmp) (rxn29952_c), EC 3.1.3.-, 3.1.3.5
   dCMP + H2O → Deoxycytidine + Phosphate  (cytosol)
   Genes: vpr:Vpar_0282 or vpr:Vpar_1049 or plw:D5F53_27860 or bana:BARAN1_0251 or bpf:BpOF4_05935 or lys:LBYS11_07040

2. Deoxycytidine aminohydrolase (rxn01800_c), EC 3.5.4.14, 3.5.4.5
   H2O + H+ + Deoxycytidine ⇌ NH3 + Deoxyuridine  (cytosol)
   Genes: vdn:NCTC11831_00392

3. deoxyuridine:orthophosphate 2-deoxy-D-ribosyltransferase (rxn01799_c), EC 2.4.2.1, 2.4.2.23, 2.4.2.3
   Deoxyuridine + Phosphate ⇌ Uracil + deoxyribose-1-phosphate  (cytosol)
   Genes: vpr:Vpar_0408

4. UMP diphosphorylase (rxn29942_c), EC 2.4.2.9
   Uracil + PRPP → PPi + UMP + H+  (cytosol)
   Genes: vpr:Vpar_1234 or vpr:Vpar_1092

5. Rxnqt-4150 (rxn31059_c), EC 3.1.3.5
   H2O + UMP → Phosphate + Uridine  (cytosol)
   Genes: vpr:Vpar_1049 or plw:D5F53_27860 or bana:BARAN1_0251 or bpf:BpOF4_05935 or lys:LBYS11_07040

6. Uridine:Phosphate Alpha-D-Ribosyltransferase (rxn01366_c), EC 2.4.2.2, 2.4.2.3
   Uridine + Phosphate ⇌ Ribose 1-phosphate + Uracil  (cytosol)
   Genes: vpr:Vpar_0408

7. Cytidine:orthophosphate alpha-D-ribosyltransferase (rxn01648_c), EC 2.4.2.2
   Cytosine + Ribose 1-phosphate → Cytidine + Phosphate  (cytosol)
   Genes: vpr:Vpar_0408

8. Cytidine Deaminase (rxn33463_c), EC 3.5.4.5
   H2O + H+ + Cytidine ⇌ NH3 + Uridine  (cytosol)
   Genes: vdn:NCTC11831_00392

9. ATP:uridine 5'-phosphotransferase (rxn00709_c), EC 2.7.1.48
   ATP + Uridine → ADP + H+ + UMP  (cytosol)

10. Ump Kinase (rxn32095_c), EC 2.7.4.14, 2.7.4.22, 2.7.4.4
   ATP + H+ + UMP ⇌ ADP + UDP  (cytosol)
   Genes: vpr:Vpar_0858 or vpr:Vpar_0829

11. Thymidine:Phosphate Deoxy-Alpha-D-Ribosyltransferase (rxn01146_c), EC 2.4.2.2, 2.4.2.4
   Thymidine + Phosphate ⇌ deoxyribose-1-phosphate + Thymine  (cytosol)
   Genes: vpr:Vpar_0408

12. 5-Methylcytosine aminohydrolase (rxn01025_c), EC 3.5.4.1
   5-Methylcytosine + H2O + H+ ⇌ Thymine + NH3  (cytosol)
   Genes: loki:Lokiarch_40350

13. Cytidine-5'-Monophosphate Phosphohydrolase (rxn32982_c), EC 3.1.3.5, 3.1.3.91
   H2O + CMP → Phosphate + Cytidine  (cytosol)
   Genes: vpr:Vpar_1049 or plw:D5F53_27860 or bana:BARAN1_0251 or bpf:BpOF4_05935 or lys:LBYS11_07040

14. Dcmp Aminohydrolase (rxn31917_c), EC 3.5.4.12
   H2O + H+ + dCMP ⇌ NH3 + dUMP  (cytosol)
   Genes: vrm:44547418_00980

15. 5'-Nucleotidase (Dump) (rxn29956_c), EC 3.1.3.5
   dUMP + H2O → Phosphate + Deoxyuridine  (cytosol)
   Genes: vpr:Vpar_0282 or vpr:Vpar_1049 or plw:D5F53_27860 or bana:BARAN1_0251 or bpf:BpOF4_05935 or lys:LBYS11_07040

16. ATP:dUMP phosphotransferase (rxn30447_c), EC 2.7.4.4, 2.7.4.9
   ATP + H+ + dUMP ⇌ dUDP + ADP  (cytosol)
   Genes: vpr:Vpar_0611

17. Dudp Phosphotransferase (rxn33340_c), EC 2.7.4.6
   ATP + dUDP ⇌ ADP + dUTP  (cytosol)
   Genes: vdn:NCTC11831_01044

18. Dutp Pyrophosphatase (rxn32257_c), EC 3.6.1.19, 3.6.1.23
   dUTP + H2O → PPi + 2 H+ + dUMP  (cytosol)
   Genes: vdn:NCTC11831_00423 or gct:GC56T3_0826 or vpr:Vpar_0770

19. 5,10-Methylenetetrahydrofolate:dUMP C-methyltransferase (rxn32556_c), EC 2.1.1.45
   5-10-Methylenetetrahydrofolate + dUMP → Dihydrofolate + dTMP  (cytosol)
   Genes: vpr:Vpar_1385

20. 5'-nucleotidase (dTMP) (rxn29955_c), EC 3.1.3.35, 3.1.3.5
   dTMP + H2O → Phosphate + Thymidine  (cytosol)
   Genes: vpr:Vpar_0282 or vpr:Vpar_1049 or plw:D5F53_27860 or bana:BARAN1_0251 or bpf:BpOF4_05935 or lys:LBYS11_07040

21. Thymidylate Kinase (rxn33672_c), EC 2.7.4.12, 2.7.4.13, 2.7.4.9
   ATP + H+ + dTMP ⇌ dTDP + ADP  (cytosol)
   Genes: vpr:Vpar_0611

22. Dtdp Phosphotransferase (rxn32898_c), EC 2.7.4.6
   ATP + dTDP ⇌ TTP + ADP  (cytosol)
   Genes: vdn:NCTC11831_01044

23. 2'-Deoxyuridine 5'-diphosphate:oxidized-thioredoxin (rxn30431_c), EC 1.17.4.1
   UDP + trdrd ⇌ H2O + dUDP + trdox  (cytosol)
   Genes: vdn:NCTC11831_01772 or roc:HF520_04790 or vdn:NCTC11831_01771

24. Thioredoxin Reductase (Nadph) (rxn32758_c), EC 1.6.4.5, 1.8.1.9
   trdox + NADPH + H+ ⇌ trdrd + NADP  (cytosol)
   Genes: mkn:MKAN_27165 or tfa:BW733_11380

25. 2'-Deoxycytidine diphosphate:oxidized-thioredoxin 2'-oxidoreductase (rxn30430_c), EC 1.17.4.1
   CDP + trdrd ⇌ H2O + dCDP + trdox  (cytosol)
   Genes: vdn:NCTC11831_01772 or roc:HF520_04790 or vdn:NCTC11831_01771

26. Cytidylate Kinase (rxn28376_c), EC 2.7.4.14, 2.7.4.25
   ATP + H+ + dCMP ⇌ dCDP + ADP  (cytosol)
   Genes: vpr:Vpar_0829

27. Dcdp Phosphotransferase (rxn32308_c), EC 2.7.4.6
   ATP + dCDP ⇌ dCTP + ADP  (cytosol)
   Genes: vdn:NCTC11831_01044

28. (Z)-3-ureidoacrylate-peracid amidohydrolase (rxn16794_c), EC 3.5.1.-, 3.5.1.110
   (2Z)-3-(carbamoylamino)prop-2-eneperoxoic acid + H2O ⇌ (2Z)-3-aminoprop-2-eneperoxoic acid + Carbamate + H+  (cytosol)
   Genes: taa:NMY3_00539

29. Ureidoacrylate Amidohydrolase (rxn16826_c), EC 3.5.1.110
   (2Z)-3-(carbamoylamino)prop-2-enoate + H2O → (2Z)-3-aminoprop-2-enoate + H+ + Carbamate  (cytosol)
   Genes: taa:NMY3_00539

30. CARBPSYN-RXN (rxn38060_c), EC 6.3.5.5
   H2O + 2 ATP + L-Glutamine + H2CO3 → 2 ADP + Phosphate + L-Glutamate + 2 H+ + Carbamoylphosphate  (cytosol)
   Genes: vpr:Vpar_0566 or haxi:HAALTHF_04080n or vpr:Vpar_0565

31. ASPCARBTRANS-RXN (rxn35448_c), EC 2.1.3.2
   L-Aspartate + Carbamoylphosphate → Phosphate + N-Carbamoyl-L-aspartate + H+  (cytosol)
   Genes: vpr:Vpar_0563

32. Dihydroorotase (rxn35449_c), EC 3.5.2.3
   H+ + N-Carbamoyl-L-aspartate ⇌ H2O + S-Dihydroorotate  (cytosol)
   Genes: vdn:NCTC11831_01377

33. (S)-Dihydroorotate:Nad+ Oxidoreductase (rxn01361_c), EC 1.3.1.14, 1.3.3.2
   S-Dihydroorotate + NAD ⇌ Orotate + NADH + H+  (cytosol)
   Genes: mmet:MCMEM_1677 or tsu:Tresu_2513 or vpr:Vpar_0568

34. OPRT (rxn38243_c), EC 2.4.2.10
   PPi + H+ + Orotidylic acid ⇌ PRPP + Orotate  (cytosol)
   Genes: vpr:Vpar_0404

35. Udpglucose Pyrophosphohydrolase (rxn29978_c), EC 3.6.1.45, 3.6.1.8, 3.6.1.9
   H2O + UDP-glucose → 2 H+ + Glucose-1-phosphate + UMP  (cytosol)
   Genes: hpr:PARA_03980

36. 2',3'-Cyclic UMP 3'-nucleotidohydrolase (rxn19341_c), EC 3.1.4.16
   2',3'-Cyclic UMP + H2O ⇌ 3'-UMP + H+  (cytosol)
   Genes: plw:D5F53_27860

37. 3'-nucleotidase (3'-UMP) (rxn17767_c), EC 3.1.3.6
   H2O + 3'-UMP → Phosphate + Uridine  (cytosol)
   Genes: plw:D5F53_27860

38. 2',3'-Cyclic CMP 3'-nucleotidohydrolase (rxn19340_c), EC 3.1.4.16
   2',3'-Cyclic CMP + H2O ⇌ 3'-CMP + H+  (cytosol)
   Genes: plw:D5F53_27860

39. 3'-nucleotidase (3'-cMP) (rxn17766_c), EC 3.1.3.6
   H2O + 3'-CMP → Phosphate + Cytidine  (cytosol)
   Genes: plw:D5F53_27860

40. 3-Hydroxypropionate:Nadp+ Oxidoreductase (rxn16149_c), EC 1.1.1.-, 1.1.1.298
   Hydracrylic acid + NADP ⇌ 3-Oxopropanoate + NADPH + H+  (cytosol)
   Genes: strn:SNAG_0426

41. Cytidylate Kinase (rxn27766_c), EC 2.7.4.14, 2.7.4.25
   ATP + CMP + H+ ⇌ CDP + ADP  (cytosol)
   Genes: vpr:Vpar_0829

42. ATP:CDP phosphotransferase (rxn32981_c), EC 2.7.4.6
   ATP + CDP ⇌ ADP + CTP  (cytosol)
   Genes: vdn:NCTC11831_01044

43. Ctp Diphosphohydrolase (Diphosphate-Forming) (rxn00367_c), EC 3.6.1.-, 3.6.1.65, 3.6.1.8
   CTP + H2O → PPi + CMP + 2 H+  (cytosol)
   Genes: hpr:PARA_03980

44. ATP:UDP phosphotransferase (rxn33550_c), EC 2.7.4.6
   ATP + UDP ⇌ ADP + UTP  (cytosol)
   Genes: vdn:NCTC11831_01044

45. Uridine triphosphate pyrophosphohydrolase (rxn00463_c), EC 3.6.1.19, 3.6.1.8
   H2O + UTP → PPi + 2 H+ + UMP  (cytosol)
   Genes: hpr:PARA_03980

46. CTP synthase (rxn33242_c), EC 6.3.4.2
   H2O + ATP + L-Glutamine + UTP → ADP + Phosphate + L-Glutamate + CTP + 2 H+  (cytosol)
   Genes: vpr:Vpar_1584

47. Utp:Ammonia Ligase (Adp-Forming) (rxn32058_c), EC 6.3.4.2
   ATP + NH3 + UTP → ADP + Phosphate + CTP + 2 H+  (cytosol)
   Genes: vpr:Vpar_1584

48. Atp:2'-Deoxy-5-Hydroxymethylcytidine-5'-Diphosphate Phosphotransferase (rxn00107_c), EC 2.7.4.6
   2'-Deoxy-5-hydroxymethylcytidine-5'-diphosphate + ATP ⇌ 2'-Deoxy-5-hydroxymethylcytidine-5'-triphosphate + ADP  (cytosol)
   Genes: vdn:NCTC11831_01044

49. Dihydropyrimidinase (rxn31924_c), EC 3.5.2.2
   Hydrouracil + H2O ⇌ H+ + 3-Ureidopropanoate  (cytosol)
   Genes: vdn:NCTC11831_00609

50. Beta-ureidopropionase (rxn33392_c), EC 3.5.1.6
   3-Ureidopropanoate + H2O + 2 H+ → CO2 + NH3 + beta-Alanine  (cytosol)
   Genes: vpr:Vpar_0154 or rbn:RBXJA2T_00395

51. 5,6-Dihydrothymine amidohydrolase (rxn02190_c), EC 3.5.2.2
   Dihydrothymine + H2O ⇌ 3-Ureidoisobutyrate + H+  (cytosol)
   Genes: vdn:NCTC11831_00609

52. 3-Ureidoisobutyrate amidohydrolase (rxn15490_c), EC 3.5.1.6
   3-Ureidoisobutyrate + H2O + 2 H+ → L-3-Amino-isobutyrate + CO2 + NH3  (cytosol)
   Genes: vpr:Vpar_0154 or rbn:RBXJA2T_00395

53. ODCase (rxn38244_c), EC 4.1.1.23
   Orotidylic acid + H+ → CO2 + UMP  (cytosol)
   Genes: vpr:Vpar_0405

54. Cytosine aminohydrolase (rxn00717_c), EC 3.5.4.1
   H2O + H+ + Cytosine → NH3 + Uracil  (cytosol)
   Genes: loki:Lokiarch_40350

Genes: vpr:Vpar_0563, vpr:Vpar_1234, vpr:Vpar_1092, vpr:Vpar_0408, vpr:Vpar_0282, vpr:Vpar_1049, plw:D5F53_27860, bana:BARAN1_0251, bpf:BpOF4_05935, lys:LBYS11_07040, mkn:MKAN_27165, tfa:BW733_11380, vdn:NCTC11831_00423, gct:GC56T3_0826, vpr:Vpar_0770, vrm:44547418_00980, vpr:Vpar_0611, taa:NMY3_00539, vpr:Vpar_1385, vpr:Vpar_0566, haxi:HAALTHF_04080n, vpr:Vpar_0565, mmet:MCMEM_1677, tsu:Tresu_2513, vpr:Vpar_0568, vpr:Vpar_0154, rbn:RBXJA2T_00395, vdn:NCTC11831_01377, hpr:PARA_03980, vpr:Vpar_0858, vpr:Vpar_0829, strn:SNAG_0426, vdn:NCTC11831_01044, vdn:NCTC11831_01772, roc:HF520_04790, vdn:NCTC11831_01771, vdn:NCTC11831_00609, vpr:Vpar_0405, vdn:NCTC11831_00392, vpr:Vpar_1584, loki:Lokiarch_40350, vpr:Vpar_0404